One subsystem of 1263019.0 (lanl/friendlyNets), a genome-scale metabolic model of Firmicutes bacterium CAG:341: 14 reactions and 11 genes.
The model file names no subsystems; reactions are grouped by the subsystem or pathway that their identifiers have in BiGG, VMH, KEGG or MetaCyc, so a group may be only a fragment of its pathway.

- Acetyl-CoA + L-Serine => CoA + O-Acetyl-L-serine in the cytosol. acetyl-CoA:L-serine O-acetyltransferase (EC 2.3.1.30), encoded by CDD62793.1.
- H2S + O-Acetyl-L-serine => Acetate + L-Cysteine in the cytosol. O3-acetyl-L-serine:hydrogen-sulfide 2-amino-2-carboxyethyltransferase (EC 2.5.1.47, 2.5.1.65), encoded by CDD63496.1.
- 2-Oxoglutarate + L-Cysteine <=> Mercaptopyruvate + L-Glutamate in the cytosol. L-Cysteine:2-oxoglutarate aminotransferase (EC 2.6.1.1, 2.6.1.3), encoded by CDD63307.1 or CDD65291.1.
- Sulfite + Mercaptopyruvate => Pyruvate + H2S2O3 in the cytosol. 3-Mercaptopyruvate:cyanide sulfurtransferase (EC 2.8.1.2), no gene assigned.
- O-Acetyl-L-homoserine + H2S2O3 + trdrd => Acetate + H+ + Sulfite + Homocysteine + trdox in the cytosol. O-acetyl-L-homoserine acetate-lyase (L-homocysteine forming), encoded by CDD64901.1 or CDD63499.1.
- Homocysteine + 5-Methyltetrahydrofolate <=> L-Methionine + Tetrahydrofolate in the cytosol. 5-Methyltetrahydrofolate:L-homocysteine S-methyltransferase (EC 2.1.1.13), encoded by CDD63341.1 or CDD63340.1.
- L-Methionine + H2O + ATP => S-Adenosyl-L-methionine + Phosphate + PPi + H+ in the cytosol. ATP:L-methionine S-adenosyltransferase (EC 2.5.1.6), encoded by CDD62832.1.
- L-Cysteine + O-Succinyl-L-homoserine <=> (2R)-2-azaniumyl-4-{[(2R)-2-azaniumyl-2-carboxylatoethyl]sulfanyl}butanoate + Succinate + H+ in the cytosol. O-Succinyl-L-homoserine succinate-lyase (adding cysteine) (EC 2.5.1.48, 4.2.99.9), encoded by CDD64901.1 or CDD63499.1.
- 2-Oxoglutarate + L-Cysteine => D-Glutamate + Mercaptopyruvate in the cytosol. L-cysteine:2-oxoglutarate aminotransferase (EC 2.6.1.1), no gene assigned.
- methylthioribose-1-phosphate <=> methylthioribulose-1-phosphate in the cytosol. 5-Methylthio-5-deoxy-D-ribose-1-phosphate ketol-isomerase (EC 5.3.1.23), encoded by CDD63221.1.
- H2S + O-Acetyl-L-homoserine => Acetate + Homocysteine in the cytosol. O-acetyl-L-homoserine:hydrogen sulfide S-(3-amino-3-carboxypropyl)transferase (EC 2.5.1.49, 4.2.99.10), encoded by CDD64901.1 or CDD63499.1.
- Succinyl-CoA + L-Homoserine => CoA + O-Succinyl-L-homoserine in the cytosol. Succinyl-CoA:L-homoserine O-succinyltransferase (EC 2.3.1.46), encoded by CDD64630.1.
- O-Succinyl-L-homoserine + H2S => Succinate + Homocysteine in the cytosol. O4-succinyl-L-homoserine:hydrogen sulfide S-(3-amino-3-carboxypropyl)transferase (EC 2.5.1.-, 2.5.1.48), encoded by CDD64901.1 or CDD63499.1.
- H2O + S-Adenosyl-homocysteine => Homocysteine + Adenosine in the cytosol. S-Adenosyl-L-homocysteine hydrolase (EC 3.3.1.1), no gene assigned.

Genes: CDD62793.1, CDD63496.1, CDD63221.1, CDD64901.1, CDD63499.1, CDD62832.1, CDD63307.1, CDD65291.1, CDD63341.1, CDD63340.1, CDD64630.1

Subsystem: Cysteine and methionine metabolism